Pathway: Nucleotide metabolism - Halomonas sp. A020
KEGG pathway haaz01232
Organism: Halomonas sp. A020 (Prokaryotes > Bacteria > other Gammaproteobacteria > Halomonas)
Genes are placed on KEGG's reference pathway by orthology. The organism may not use every step.
Class: Pathway map

[Deoxyribonucleotide biosynthesis, ADP/GDP/CDP/UDP => dATP/dGTP/dCTP/dUTP (module M00053, complete in this genome)]
(1) ADP => dADP. dADP + Thioredoxin disulfide + H2O <=> Thioredoxin + ADP (R02017, EC 1.17.4.1). Catalysed by ribonucleoside-diphosphate reductase alpha chain: nrdJa (HaloA020_13160), nrdE2 (HaloA020_32940); ribonucleoside-diphosphate reductase beta chain: nrdF (HaloA020_32930).
(2) dADP <=> dATP. ATP + dADP <=> ADP + dATP (R01137, EC 2.7.4.6). Catalysed by nucleoside-diphosphate kinase: ndk (HaloA020_17570).
(3) New starting compound: GDP => dGDP. dGDP + Thioredoxin disulfide + H2O <=> GDP + Thioredoxin (R02019, EC 1.17.4.1). Catalysed by ribonucleoside-diphosphate reductase alpha chain: nrdJa, nrdE2; ribonucleoside-diphosphate reductase beta chain: nrdF.
(4) dGDP <=> dGTP. ATP + dGDP <=> ADP + dGTP (R01857, EC 2.7.4.6). Catalysed by nucleoside-diphosphate kinase: ndk.
(5) New starting compound: CDP => dCDP. dCDP + Thioredoxin disulfide + H2O <=> Thioredoxin + CDP (R02024, EC 1.17.4.1). Catalysed by ribonucleoside-diphosphate reductase alpha chain: nrdJa, nrdE2; ribonucleoside-diphosphate reductase beta chain: nrdF.
(6) dCDP <=> dCTP. ATP + dCDP <=> ADP + dCTP (R02326, EC 2.7.4.6). Catalysed by nucleoside-diphosphate kinase: ndk.
(7) New starting compound: UDP <=> dUDP. dUDP + Thioredoxin disulfide + H2O <=> Thioredoxin + UDP (R02018, EC 1.17.4.1). Catalysed by ribonucleoside-diphosphate reductase alpha chain: nrdJa, nrdE2; ribonucleoside-diphosphate reductase beta chain: nrdF.
(8) dUDP <=> dUTP. ATP + dUDP <=> ADP + dUTP (R02331, EC 2.7.4.6). Catalysed by nucleoside-diphosphate kinase: ndk.

[Pyrimidine deoxyribonucleotide biosynthesis, UDP => dTTP (module M00938, complete in this genome)]
(1) UDP <=> dUDP. Reaction R02018 (nrdJa, nrdE2, nrdF), as in step 7 of module M00053.
(2) dUDP <=> dUTP. Reaction R02331 (ndk), as in step 8 of module M00053.
(3) dUTP => dUMP. dUTP + H2O <=> dUMP + Diphosphate (R02100, EC 3.6.1.23). Catalysed by dUTP diphosphatase: dut (HaloA020_16090).
(4) dUMP => dTMP. dUMP + 5,10-Methylenetetrahydrofolate <=> Dihydrofolate + dTMP (R02101, EC 2.1.1.45). Catalysed by thymidylate synthase: thyA (HaloA020_35960).
(5) dTMP => dTDP. ATP + dTMP <=> ADP + dTDP (R02094, EC 2.7.4.9). Catalysed by dTMP kinase: tmk (HaloA020_33090).
(6) dTDP <=> dTTP. ATP + dTDP <=> ADP + dTTP (R02093, EC 2.7.4.6). Catalysed by nucleoside-diphosphate kinase: ndk.

[Guanine ribonucleotide biosynthesis, IMP => GDP,GTP (module M00050, complete in this genome)]
(1) IMP => Xanthosine 5'-phosphate. IMP + NAD+ + H2O <=> Xanthosine 5'-phosphate + NADH + H+ (R01130, EC 1.1.1.205). Catalysed by IMP dehydrogenase: guaB (HaloA020_19370).
(2) Xanthosine 5'-phosphate => GMP. ATP + Xanthosine 5'-phosphate + Ammonia <=> AMP + Diphosphate + GMP (R01230, EC 6.3.5.2). Catalysed by GMP synthase (glutamine-hydrolysing): guaA (HaloA020_19380), HaloA020_20490. Alternatively: ATP + Xanthosine 5'-phosphate + L-Glutamine + H2O <=> AMP + Diphosphate + GMP + L-Glutamate (R01231, EC 6.3.5.2). Catalysed by GMP synthase (glutamine-hydrolysing): guaA, HaloA020_20490.
(3) GMP <=> GDP. ATP + GMP <=> ADP + GDP (R00332, EC 2.7.4.8). Catalysed by guanylate kinase: gmk (HaloA020_11100).
(4) GDP <=> GTP. ATP + GDP <=> ADP + GTP (R00330, EC 2.7.4.6). Catalysed by nucleoside-diphosphate kinase: ndk.

[Pyrimidine ribonucleotide biosynthesis, UMP => UDP/UTP,CDP/CTP (module M00052, complete in this genome)]
(1) UMP <=> UDP. ATP + UMP <=> ADP + UDP (R00158, EC 2.7.4.22). Catalysed by uridylate kinase: pyrH (HaloA020_16290).
(2) UDP <=> UTP. ATP + UDP <=> ADP + UTP (R00156, EC 2.7.4.6). Catalysed by nucleoside-diphosphate kinase: ndk.
(3) UTP => CTP. ATP + UTP + Ammonia <=> ADP + Orthophosphate + CTP (R00571, EC 6.3.4.2). Catalysed by CTP synthase: pyrG (HaloA020_18920). Alternatively: ATP + UTP + L-Glutamine + H2O <=> ADP + Orthophosphate + CTP + L-Glutamate (R00573, EC 6.3.4.2). Catalysed by CTP synthase: pyrG.
(4) CTP <=> CDP. ATP + CDP <=> ADP + CTP (R00570, EC 2.7.4.6). Catalysed by nucleoside-diphosphate kinase: ndk.

[Adenine ribonucleotide degradation, AMP => Urate (module M00958, complete in this genome)]
(1) AMP => IMP. Reaction R00181. No gene is listed for this step.
(2) IMP => Inosine. IMP + H2O <=> Inosine + Orthophosphate (R01126, EC 3.1.3.5, 3.1.3.-). Catalysed by 5'/3'-nucleotidase: surE (HaloA020_03120); GMP/IMP 5'-nucleotidase: HaloA020_36160.
(3) From the substrate of step 1: AMP => Adenosine. AMP + H2O <=> Adenosine + Orthophosphate (R00183, EC 3.1.3.5). Catalysed by 5'/3'-nucleotidase: surE.
(4) Adenosine => Inosine. Adenosine + H2O <=> Inosine + Ammonia (R01560, EC 3.5.4.4). Catalysed by purine-nucleoside/S-methyl-5'-thioadenosine phosphorylase / adenosine deaminase: HaloA020_05770.
(5) Inosine <=> Hypoxanthine. Inosine + Orthophosphate <=> Hypoxanthine + alpha-D-Ribose 1-phosphate (R01863, EC 2.4.2.1). Catalysed by purine-nucleoside phosphorylase: deoD (HaloA020_20620); purine-nucleoside/S-methyl-5'-thioadenosine phosphorylase / adenosine deaminase: HaloA020_05770.
(6) Hypoxanthine => Xanthine. Hypoxanthine + NAD+ + H2O <=> Xanthine + NADH + H+ (R01768, EC 1.17.1.4). Catalysed by xanthine dehydrogenase YagR molybdenum-binding subunit: HaloA020_09930; xanthine dehydrogenase YagS FAD-binding subunit: HaloA020_09940; xanthine dehydrogenase small subunit: xdhA (HaloA020_27840); xanthine dehydrogenase large subunit: xdhB (HaloA020_27830); xanthine dehydrogenase YagT iron-sulfur-binding subunit: HaloA020_09950.
(7) Xanthine => Urate. Xanthine + NAD+ + H2O <=> Urate + NADH + H+ (R02103, EC 1.17.1.4). Catalysed by xanthine dehydrogenase YagR molybdenum-binding subunit: HaloA020_09930; xanthine dehydrogenase YagS FAD-binding subunit: HaloA020_09940; xanthine dehydrogenase small subunit: xdhA; xanthine dehydrogenase large subunit: xdhB; xanthine dehydrogenase YagT iron-sulfur-binding subunit: HaloA020_09950.

[Adenine ribonucleotide biosynthesis, IMP => ADP,ATP (module M00049, complete in this genome)]
(1) IMP => N6-(1,2-Dicarboxyethyl)-AMP. GTP + IMP + L-Aspartate <=> GDP + Orthophosphate + N6-(1,2-Dicarboxyethyl)-AMP (R01135, EC 6.3.4.4). Catalysed by adenylosuccinate synthase: purA (HaloA020_34160).
(2) N6-(1,2-Dicarboxyethyl)-AMP => AMP. N6-(1,2-Dicarboxyethyl)-AMP <=> Fumarate + AMP (R01083, EC 4.3.2.2). Catalysed by adenylosuccinate lyase: HaloA020_22290.
(3) AMP <=> ADP. ATP + AMP <=> 2 ADP (R00127, EC 2.7.4.3). Catalysed by adenylate kinase: adk (HaloA020_04520).
(4) ADP <=> ATP. ATP + NDP <=> ADP + Nucleoside triphosphate (R00331, EC 2.7.4.6). Catalysed by nucleoside-diphosphate kinase: ndk.

[Guanine ribonucleotide degradation, GMP => Urate (module M00959, complete in this genome)]
(1) GMP => Guanosine. GMP + H2O <=> Guanosine + Orthophosphate (R01227, EC 3.1.3.5, 3.1.3.-). Catalysed by 5'/3'-nucleotidase: surE; GMP/IMP 5'-nucleotidase: HaloA020_36160.
(2) Guanosine <=> Guanine. Guanosine + Orthophosphate <=> Guanine + alpha-D-Ribose 1-phosphate (R02147, EC 2.4.2.1). Catalysed by purine-nucleoside phosphorylase: deoD; purine-nucleoside/S-methyl-5'-thioadenosine phosphorylase / adenosine deaminase: HaloA020_05770.
(3) Guanine => Xanthine. Guanine + H2O <=> Xanthine + Ammonia (R01676, EC 3.5.4.3). Catalysed by guanine deaminase: HaloA020_27810.
(4) Xanthine => Urate. Reaction R02103 (HaloA020_09930, HaloA020_09940, xdhA, xdhB, HaloA020_09950), as in step 7 of module M00958.

[Further reactions]
AMP => Adenine. AMP + H2O <=> Adenine + D-Ribose 5-phosphate (R00182, EC 3.2.2.4). Catalysed by pyrimidine/purine-5'-nucleotide nucleosidase: HaloA020_31000.
Adenine <=> AMP. AMP + Diphosphate <=> Adenine + 5-Phospho-alpha-D-ribose 1-diphosphate (R00190, EC 2.4.2.7). Catalysed by adenine phosphoribosyltransferase: apt (HaloA020_27380).
Adenine => Hypoxanthine. Adenine + H2O <=> Hypoxanthine + Ammonia (R01244, EC 3.5.4.2). Catalysed by adenine deaminase: HaloA020_27800.
Hypoxanthine => IMP. IMP + Diphosphate <=> Hypoxanthine + 5-Phospho-alpha-D-ribose 1-diphosphate (R01132, EC 2.4.2.8). Catalysed by hypoxanthine phosphoribosyltransferase: hpt (HaloA020_27530).
dGTP => Deoxyguanosine. dGTP + H2O <=> Deoxyguanosine + Triphosphate (R01856, EC 3.1.5.1). Catalysed by dGTPase: HaloA020_12300.
dGMP => Deoxyguanosine. dGMP + H2O <=> Deoxyguanosine + Orthophosphate (R01968, EC 3.1.3.5). Catalysed by 5'/3'-nucleotidase: surE.
Deoxyguanosine <=> Guanine. Deoxyguanosine + Orthophosphate <=> Guanine + 2-Deoxy-D-ribose 1-phosphate (R01969, EC 2.4.2.1). Catalysed by purine-nucleoside phosphorylase: deoD.
Guanine => GMP. GMP + Diphosphate <=> Guanine + 5-Phospho-alpha-D-ribose 1-diphosphate (R01229, EC 2.4.2.22, 2.4.2.8). Catalysed by hypoxanthine phosphoribosyltransferase: hpt; xanthine phosphoribosyltransferase: gpt (HaloA020_27390).
dGMP <=> dGDP. ATP + dGMP <=> ADP + dGDP (R02090, EC 2.7.4.8). Catalysed by guanylate kinase: gmk.
CMP => Cytosine. CMP + H2O <=> Cytosine + D-Ribose 5-phosphate (R00510, EC 3.2.2.10). Catalysed by pyrimidine/purine-5'-nucleotide nucleosidase: HaloA020_31000.
Uracil => UMP. UMP + Diphosphate <=> Uracil + 5-Phospho-alpha-D-ribose 1-diphosphate (R00966, EC 2.4.2.9). Catalysed by uracil phosphoribosyltransferase: upp (HaloA020_27410).
UMP => Uridine. UMP + H2O <=> Uridine + Orthophosphate (R00963, EC 3.1.3.5). Catalysed by 5'/3'-nucleotidase: surE.
UMP => Uracil. UMP + H2O <=> Uracil + D-Ribose 5-phosphate (R12955, EC 3.2.2.10). Catalysed by pyrimidine/purine-5'-nucleotide nucleosidase: HaloA020_31000.
CMP => Cytidine. CMP + H2O <=> Cytidine + Orthophosphate (R00511, EC 3.1.3.5). Catalysed by 5'/3'-nucleotidase: surE.
CMP <=> CDP. ATP + CMP <=> ADP + CDP (R00512, EC 2.7.4.25). Catalysed by CMP/dCMP kinase: cmk (HaloA020_31160).
Cytidine => Uridine. Cytidine + H2O <=> Uridine + Ammonia (R01878, EC 3.5.4.5). Catalysed by cytidine deaminase: cdd (HaloA020_20610).
dUMP => dUDP. ATP + dUMP <=> ADP + dUDP (R02098, EC 2.7.4.9). Catalysed by dTMP kinase: tmk.
dUMP => Deoxyuridine. dUMP + H2O <=> Deoxyuridine + Orthophosphate (R02102, EC 3.1.3.5). Catalysed by 5'/3'-nucleotidase: surE.
dCMP => Deoxycytidine. dCMP + H2O <=> Deoxycytidine + Orthophosphate (R01664, EC 3.1.3.5). Catalysed by 5'/3'-nucleotidase: surE.
dCMP <=> dCDP. ATP + dCMP <=> ADP + dCDP (R01665, EC 2.7.4.25). Catalysed by CMP/dCMP kinase: cmk.
Deoxycytidine => Deoxyuridine. Deoxycytidine + H2O <=> Deoxyuridine + Ammonia (R02485, EC 3.5.4.5). Catalysed by cytidine deaminase: cdd.
dCTP => dUTP. dCTP + H2O <=> dUTP + Ammonia (R02325, EC 3.5.4.13). Catalysed by dCTP deaminase: dcd (HaloA020_27240).
dTMP => Thymidine. dTMP + H2O <=> Thymidine + Orthophosphate (R01569, EC 3.1.3.5). Catalysed by 5'/3'-nucleotidase: surE.
dTMP => Thymine. dTMP + H2O <=> Thymine + 2-Deoxy-D-ribose 1-phosphate (R12956, EC 3.2.2.10). Catalysed by pyrimidine/purine-5'-nucleotide nucleosidase: HaloA020_31000.
Thymidine <=> Thymine. Thymidine + Orthophosphate <=> Thymine + 2-Deoxy-D-ribose 1-phosphate (R01570, EC 2.4.2.4). Catalysed by thymidine phosphorylase: deoA (HaloA020_20640).
dTTP => dTMP. dTTP + H2O <=> dTMP + Diphosphate (R11323, EC 3.6.1.9, 3.6.1.-). Catalysed by nucleoside triphosphate diphosphatase: mazG (HaloA020_32630); nucleoside triphosphate pyrophosphatase: maf-2 (HaloA020_33970).
Adenosine <=> Adenine. Adenosine + Orthophosphate <=> Adenine + alpha-D-Ribose 1-phosphate (R01561, EC 2.4.2.1). Catalysed by purine-nucleoside phosphorylase: deoD; purine-nucleoside/S-methyl-5'-thioadenosine phosphorylase / adenosine deaminase: HaloA020_05770.
Xanthine => Xanthosine 5'-phosphate. Xanthosine 5'-phosphate + Diphosphate <=> Xanthine + 5-Phospho-alpha-D-ribose 1-diphosphate (R02142, EC 2.4.2.22, 2.4.2.8). Catalysed by hypoxanthine phosphoribosyltransferase: hpt; xanthine phosphoribosyltransferase: gpt.
Xanthosine 5'-phosphate => Xanthosine. Xanthosine 5'-phosphate + H2O <=> Xanthosine + Orthophosphate (R02719, EC 3.1.3.5). Catalysed by 5'/3'-nucleotidase: surE.
Xanthosine <=> Xanthine. Xanthosine + Orthophosphate <=> Xanthine + alpha-D-Ribose 1-phosphate (R02297, EC 2.4.2.1). Catalysed by purine-nucleoside phosphorylase: deoD.
ATP => AMP. ATP + H2O <=> AMP + Diphosphate (R00087, EC 3.6.1.9). Catalysed by nucleoside triphosphate diphosphatase: mazG.
GTP => GMP. GTP + H2O <=> GMP + Diphosphate (R00426, EC 3.6.1.9). Catalysed by nucleoside triphosphate diphosphatase: mazG.
UTP => UMP. UTP + H2O <=> UMP + Diphosphate (R00662, EC 3.6.1.9, 3.6.1.-). Catalysed by nucleoside triphosphate diphosphatase: mazG; nucleoside triphosphate pyrophosphatase: maf-2.
CTP => CMP. CTP + H2O <=> CMP + Diphosphate (R00515, EC 3.6.1.9, 3.6.1.-). Catalysed by nucleoside triphosphate diphosphatase: mazG; nucleoside triphosphate pyrophosphatase: maf-2.
XTP => Xanthosine 5'-phosphate. XTP + H2O <=> Xanthosine 5'-phosphate + Diphosphate (R02720, EC 3.6.1.66). Catalysed by XTP/dITP diphosphohydrolase: rdgB (HaloA020_11760).
dIDP <=> dITP. ATP + dIDP <=> ADP + dITP (R03530, EC 2.7.4.6). Catalysed by nucleoside-diphosphate kinase: ndk.
dITP => 2'-Deoxyinosine 5'-phosphate. dITP + H2O <=> 2'-Deoxyinosine 5'-phosphate + Diphosphate (R03531, EC 3.6.1.66). Catalysed by XTP/dITP diphosphohydrolase: rdgB.
2'-Deoxyinosine 5'-phosphate => Deoxyinosine. 2'-Deoxyinosine 5'-phosphate + H2O <=> Deoxyinosine + Orthophosphate (R12958, EC 3.1.3.5). Catalysed by 5'/3'-nucleotidase: surE.
Deoxyinosine <=> Hypoxanthine. Deoxyinosine + Orthophosphate <=> Hypoxanthine + 2-Deoxy-D-ribose 1-phosphate (R02748, EC 2.4.2.1). Catalysed by purine-nucleoside phosphorylase: deoD.
IDP <=> ITP. ATP + IDP <=> ADP + ITP (R00722, EC 2.7.4.6). Catalysed by nucleoside-diphosphate kinase: ndk.
dAMP <=> dADP. ATP + dAMP <=> ADP + dADP (R01547, EC 2.7.4.3). Catalysed by adenylate kinase: adk.
dAMP => Deoxyadenosine. dAMP + H2O <=> Deoxyadenosine + Orthophosphate (R02088, EC 3.1.3.5). Catalysed by 5'/3'-nucleotidase: surE.
Deoxyadenosine <=> Adenine. Deoxyadenosine + Orthophosphate <=> Adenine + 2-Deoxy-D-ribose 1-phosphate (R02557, EC 2.4.2.1). Catalysed by purine-nucleoside phosphorylase: deoD.

[Modules complete in this genome]
Adenine ribonucleotide biosynthesis, IMP => ADP,ATP (M00049)
Guanine ribonucleotide biosynthesis, IMP => GDP,GTP (M00050)
Pyrimidine ribonucleotide biosynthesis, UMP => UDP/UTP,CDP/CTP (M00052)
Deoxyribonucleotide biosynthesis, ADP/GDP/CDP/UDP => dATP/dGTP/dCTP/dUTP (M00053)
Pyrimidine deoxyribonucleotide biosynthesis, UDP => dTTP (M00938)
Guanine ribonucleotide degradation, GMP => Urate (M00959)
Adenine ribonucleotide degradation, AMP => Urate (M00958)
